thymine degradation in an organism or community that the file does not name
Subsystem of GCA_900447045.1 (dienerlab/2026_strain_course), a genome-scale metabolic model of an organism or community that the file does not name. It holds 11 reactions and 3 genes.

reaction | equation | compartment | EC | gene rule | PMID
rxn00720_c0: 5,6-Dihydrouracil:NADP+ oxidoreductase | NADP + Hydrouracil <=> H+ + NADPH + Uracil | cytosol | 1.3.1.2 | UAWH01000015_1_19 | -
rxn01028_c0: 5,6-Dihydrothymine:NADP+ oxidoreductase | NADP + Dihydrothymine <=> H+ + NADPH + Thymine | cytosol | 1.3.1.2 | UAWH01000015_1_19 | -
rxn01626_c0: 5,6-Dihydrouracil amidohydrolase | H2O + Hydrouracil => H+ + 3-Ureidopropanoate | cytosol | 3.5.2.2 | UAWH01000014_1_794 | -
rxn00654_c0: N-Carbamoyl-beta-alanine amidohydrolase | H2O + 2 H+ + 3-Ureidopropanoate => CO2 + NH3 + beta-Alanine | cytosol | 3.5.1.6 | UAWH01000014_1_376 | -
rxn02190_c0: 5,6-Dihydrothymine amidohydrolase | H2O + Dihydrothymine <=> H+ + 3-Ureidoisobutyrate | cytosol | 3.5.2.2 | UAWH01000014_1_794 | -
rxn03188_c0: 3-Ureidoisobutyrate amidohydrolase | H2O + 2 H+ + 3-Ureidoisobutyrate => CO2 + NH3 + 3-Aminoisobutanoate | cytosol | 3.5.1.6 | UAWH01000014_1_376 | -
rxn15489_c0: 3-Ureidoisobutyrate amidohydrolase | H2O + 2 H+ + 3-Ureidoisobutyrate => CO2 + NH3 + D-3-Amino-isobutanoate | cytosol | 3.5.1.6 | UAWH01000014_1_376 | -
rxn15490_c0: 3-Ureidoisobutyrate amidohydrolase | H2O + 2 H+ + 3-Ureidoisobutyrate => CO2 + NH3 + L-3-Amino-isobutyrate | cytosol | 3.5.1.6 | UAWH01000014_1_376 | -
rxn11754_c0: 5,6-dihydro-5-fluorouracil:NADP+ 5-oxidoreductase | H+ + NADPH + 5-FU <=> NADP + 5-Fluorodihydrouracil | cytosol | 1.3.1.2 | UAWH01000015_1_19 | -
rxn11755_c0: 5,6-dihydro-5-fluorouracil amidohydrolase | H2O + 5-Fluorodihydrouracil <=> H+ + 2-Fluoro-3-ureidopropionic acid | cytosol | 3.5.2.2 | UAWH01000014_1_794 | -
rxn11756_c0: alpha-fluoro-beta-ureidopropionic acid amidohydrolase | H2O + 2 H+ + 2-Fluoro-3-ureidopropionic acid => CO2 + NH3 + alpha-Fluoro-beta-alanine | cytosol | 3.5.1.6 | UAWH01000014_1_376 | -

Genes: UAWH01000014_1_376, UAWH01000015_1_19, UAWH01000014_1_794